One subsystem of Aliivibrio_sp_A21_bc65_testmultiplegenomes (TheMEMOLab/SalmonMicrobialGenomeAtlas_SMGA), a genome-scale metabolic model of an organism or community that the file does not name: 3 reactions and 2 genes.

reaction | equation | compartment | EC | gene rule | PMID
NADH:hydroxylamine oxidoreductase | H2O + NAD+ + Ammonium <=> 2 H+ + Hydroxylamine + NADH | cytosol | - | Aliivibrio_sp._A21_bc65__testmultiplegenomes.RAST.CDS.3531 | -
nitric oxide dioxygenase | NADH + 2 Nitric oxide + 2 O2 => H+ + NAD+ + 2 Nitrate | cytosol | 1.14.12.17 | Aliivibrio_sp._A21_bc65__testmultiplegenomes.RAST.CDS.2491 | -
nitric oxide dioxygenase | NADPH + 2 Nitric oxide + 2 O2 => H+ + NADP+ + 2 Nitrate | cytosol | 1.14.12.17 | Aliivibrio_sp._A21_bc65__testmultiplegenomes.RAST.CDS.2491 | -

Genes: Aliivibrio_sp._A21_bc65__testmultiplegenomes.RAST.CDS.3531, Aliivibrio_sp._A21_bc65__testmultiplegenomes.RAST.CDS.2491

Subsystem: Nitrogen metabolism